One subsystem of ICLAU Benito-Vaquerizo (cobra) (asuazos/Tesis_DIB), a genome-scale metabolic model of an organism or community that the file does not name: 9 reactions and 5 genes.
The model file names no subsystems; reactions are grouped by the subsystem or pathway that their identifiers have in BiGG, VMH, KEGG or MetaCyc, so a group may be only a fragment of its pathway.

1. GTP 7,8-8,9-dihydrolase (pyrophosphate-forming), EC 3.5.4.25
   GTP + 3 H2O → Formate + H+ + diphosphate(4-) + 2,5-Diamino-6-(5'-phosphoribosylamino)-4-pyrimidineone  (cytosol_auto)
   Genes: CAETHG_RS01435

2. 2,5-Diamino-6-hydroxy-4-(5-phosphoribosylamino)-pyrimidine, EC 3.5.4.26
   H2O + H+ + 2,5-Diamino-6-(5'-phosphoribosylamino)-4-pyrimidineone → NH3 + 5-Amino-6--5-phosphoribosylaminouracil  (cytosol_auto)
   Genes: CAETHG_RS01445 and CAETHG_RS01445

3. 5-amino-6-(5-phosphoribitylamino)uracil:NADP+ 1'-oxidoreductase, EC 1.1.1.193
   NADP+ + 5-Amino-6--5-phosphoribitylaminouracil ⇌ H+ + NADPH + 5-Amino-6--5-phosphoribosylaminouracil  (cytosol_auto)
   Genes: CAETHG_RS01445

4. pyrimidine phosphatase, EC 3.1.3.-, 3.1.3.104
   H2O + 5-Amino-6--5-phosphoribitylaminouracil → H+ + Phosphate + 4--1-D-Ribitylamino-5-aminouracil  (cytosol_auto)

5. 6,7-Dimethyl-8-(1-D-ribityl)lumazine:6,7-dimethyl-8-(1-D-ribityl), EC 2.5.1.78
   4--1-D-Ribitylamino-5-aminouracil + 3-4-dihydroxy-2-butanone4-phosphate ⇌ 2 H2O + H+ + Phosphate + 6-7-Dimethyl-8--1-D-ribityllumazine  (cytosol_auto)
   Genes: CAETHG_RS01430

6. 6,7-Dimethyl-8-(1-D-ribityl)lumazine:6,7-dimethyl-8-(1-D-ribityl), EC 2.5.1.9
   2 6-7-Dimethyl-8--1-D-ribityllumazine → Riboflavin + 4--1-D-Ribitylamino-5-aminouracil  (cytosol_auto)
   Genes: CAETHG_RS01440

7. ATP:riboflavin 5'-phosphotransferase, EC 2.7.1.26
   ATP + Riboflavin ⇌ ADP + FMN  (cytosol_auto)
   Genes: CAETHG_RS16705 and CAETHG_RS16705

8. ATP:FMN adenylyltransferase, EC 2.7.7.2
   ATP + FMN → FAD + diphosphate(4-)  (cytosol_auto)
   Genes: CAETHG_RS16705 and CAETHG_RS16705

9. 3,4-Dihydroxy-2-butanone 4-phosphate synthase, EC 4.1.99.12
   D-Ribulose5-phosphate → Formate + H+ + 3-4-dihydroxy-2-butanone4-phosphate  (cytosol_auto)
   Genes: CAETHG_RS01435 and CAETHG_RS01435

Genes: CAETHG_RS01440, CAETHG_RS16705, CAETHG_RS01435, CAETHG_RS01445, CAETHG_RS01430

Subsystem: Riboflavin metabolism